AGORA2 Escherichia coli FDA506: ROS detoxification
Organism: Escherichia coli FDA506
3 reactions and 12 genes.

- 2 proton + 2 superoxide → Hydrogen peroxide + O2 in the cytosol. Superoxide Dismutase (EC 1.15.1.1), encoded by BE93_RS00635 or (BE93_RS12155 or WP_000007283.1) or (BE93_RS12200 or BE93_RS17000) or WP_001297064.1 or WP_001296937.1.
- Hydrogen peroxide + Reduced thioredoxin → 2 Water + Oxidized thioredoxin in the cytosol. hydrogen peroxide reductase (thioredoxin) (EC 1.11.1.7), encoded by BE93_RS01260.
- 2 Hydrogen peroxide → 2 Water + O2 in the cytosol. Hydrogen-Peroxide:Hydrogen-Peroxide Oxidoreductase Ec:1.11.1.6, encoded by (WP_000488340.1 or BE93_RS00435 or BE93_RS11780 or BE93_RS16510) or (WP_000488340.1 or BE93_RS16510 or BE93_RS11780 or BE93_RS00435).

Genes: BE93_RS00635, BE93_RS12155, WP_000007283.1, BE93_RS12200, BE93_RS17000, WP_001297064.1, WP_001296937.1, BE93_RS01260, WP_000488340.1, BE93_RS00435, BE93_RS11780, BE93_RS16510